One subsystem of Path2Models BMID000000140466, a genome-scale metabolic model of Macaca mulatta: 3 reactions and 3 genes.
The model assigns no subsystems; reactions are grouped by the KEGG pathway of their KEGG reaction, so a group may be only a fragment of its pathway. Arrows are two-way because the pipeline did not curate directions.

reaction | equation | compartment | EC | gene rule | PMID
L-Valine:2-oxoglutarate aminotransferase | 3-methyl-2-oxobutanoate + L-glutamate <=> L-valine zwitterion + 2-oxoglutarate | intracellular | 2.6.1.42, 2.6.1.6 | BCAT1 or BCAT2 | -
L-Isoleucine:2-oxoglutarate aminotransferase | 2-oxoglutarate + L-isoleucine zwitterion <=> (S)-3-methyl-2-oxovalerate + L-glutamate | intracellular | 2.6.1.42, 2.6.1.67 | BCAT1 or BCAT2 or IL4I1 | -
L-Leucine:2-oxoglutarate aminotransferase | 4-methyl-2-oxopentanoate + L-glutamate <=> L-leucine zwitterion + 2-oxoglutarate | intracellular | 2.6.1.42, 2.6.1.6, 2.6.1.67 | BCAT1 or BCAT2 | -

Subsystem: Glucosinolate biosynthesis